AGORA2 Streptococcus agalactiae STIR CD 14: Urea cycle
Organism: Streptococcus agalactiae STIR CD 14
5 reactions and 5 genes.

1. L-Glutamate 5-Semialdehyde Dehydratase (Spontaneous) (G5SADs)
   L-Glutamate 5-semialdehyde -> 1-Pyrroline-5-carboxylate + Water + proton  (cytosol)

2. Glycine Amidinotransferase, Cytosolic (GLYAMDTRc), EC 2.1.4.1
   L-arginine + Glycine <-> guanidinoacetic acid + Ornithine  (cytosol)
   Genes: SAG0124_RS119080 or fsa [WP_000873297.1] or SAG0124_RS117820

3. ornithine carbamoyltransferase (OCBT), EC 2.1.3.3
   Carbamoyl phosphate + Ornithine <-> L-citrulline + proton + hydrogenphosphate  (cytosol)
   Genes: 1154848.3.248_21.peg or 1154848.3.311_21.peg

4. Ornithine Decarboxylase (ORNDC), EC 4.1.1.17
   proton + Ornithine -> Carbon dioxide + Putrescine  (cytosol)

5. Spermidine Synthase (SPMS), EC 2.5.1.16
   S-Adenosylmethioninamine + Putrescine -> 5-Methylthioadenosine + proton + Spermidine  (cytosol)

Genes: SAG0124_RS119080, fsa, SAG0124_RS117820, 1154848.3.248_21.peg, 1154848.3.311_21.peg